Cardiolipin Biosynthesis CL(16:1(9Z)/22:6(4Z,7Z,10Z,13Z,16Z,19Z)/18:0/22:5(7Z,10Z,13Z,16Z,19Z)) (SMP0211718)

Organism: Homo sapiens
Category: Metabolite Pathway / Metabolic

Description:
Cardiolipin (CL) is an important component of the inner mitochondrial membrane where it constitutes about 20% of the total lipid composition. It is essential for the optimal function of numerous enzymes that are involved in mitochondrial energy metabolism (Wikipedia). Cardiolipin biosynthesis occurs mainly in the mitochondria, but there also exists an alternative synthesis route for CDP-diacylglycerol that takes place in the endoplasmic reticulum. This second route may supplement this pathway. All membrane-localized enzymes are coloured dark green in the image. First, dihydroxyacetone phosphate (or glycerone phosphate) from glycolysis is used by the cytosolic enzyme glycerol-3-phosphate dehydrogenase [NAD(+)] to synthesize sn-glycerol 3-phosphate. Second, the mitochondrial outer membrane enzyme glycerol-3-phosphate acyltransferase esterifies an acyl-group to the sn-1 position of sn-glycerol 3-phosphate to form 1-acyl-sn-glycerol 3-phosphate (lysophosphatidic acid or LPA). Third, the enzyme 1-acyl-sn-glycerol-3-phosphate acyltransferase converts LPA into phosphatidic acid (PA or 1,2-diacyl-sn-glycerol 3-phosphate) by esterifying an acyl-group to the sn-2 position of the glycerol backbone. PA is then transferred to the inner mitochondrial membrane to continue cardiolipin synthesis. Fourth, magnesium-dependent phosphatidate cytidylyltransferase catalyzes the conversion of PA into CDP-diacylglycerol. Fifth, CDP-diacylglycerol--glycerol-3-phosphate 3-phosphatidyltransferase synthesizes phosphatidylglycerophosphate (PGP). Sixth, phosphatidylglycerophosphatase and protein-tyrosine phosphatase dephosphorylates PGP to form phosphatidylglycerol (PG). Last, cardiolipin synthase catalyzes the synthesis of cardiolipin by transferring a phosphatidyl group from a second CDP-diacylglycerol to PG. It requires a divalent metal cation cofactor.

Reactions among these elements:
1. Dihydroxyacetone phosphate + NADH => Glycerol 3-phosphate + NAD; enzyme: Glycerol-3-phosphate dehydrogenase [NAD(+)], cytoplasmic (GPD1)
2. LysoPA(16:1(9Z)/0:0) + Docosahexaenoyl-CoA => PA(16:1(9Z)/22:6(4Z,7Z,10Z,13Z,16Z,19Z)) + Coenzyme A; enzyme: 1-Acyl-sn-glycerol-3-phosphate acyltransferase epsilon (AGPAT5)
3. Cytidine triphosphate + PA(16:1(9Z)/22:6(4Z,7Z,10Z,13Z,16Z,19Z)) => Pyrophosphate + CDP-DG(16:1(9Z)/22:6(4Z,7Z,10Z,13Z,16Z,19Z)); enzyme: Phosphatidate cytidylyltransferase 2 (CDS2)
4. CDP-DG(16:1(9Z)/22:6(4Z,7Z,10Z,13Z,16Z,19Z)) + Glycerol 3-phosphate => PGP(16:1(9Z)/22:6(4Z,7Z,10Z,13Z,16Z,19Z)) + Cytidine monophosphate; enzyme: CDP-diacylglycerol--glycerol-3-phosphate 3-phosphatidyltransferase, mitochondrial (PGS1)

Proteins:
Glycerol-3-phosphate dehydrogenase [NAD(+)], cytoplasmic (GPD1, P21695); 1-Acyl-sn-glycerol-3-phosphate acyltransferase epsilon (AGPAT5, Q9NUQ2); Phosphatidate cytidylyltransferase 2 (CDS2, O95674); CDP-diacylglycerol--glycerol-3-phosphate 3-phosphatidyltransferase, mitochondrial (PGS1, Q32NB8); Phosphatidylglycerophosphatase and protein-tyrosine phosphatase 1 (PTPMT1, Q8WUK0); Cardiolipin synthase (CRLS1, Q9UJA2); Glycerol-3-phosphate acyltransferase

Genes in the diagram:
GPAM

Metabolites:
CDP-DG(16:1(9Z)/22:6(4Z,7Z,10Z,13Z,16Z,19Z)); CDP-DG(18:0/22:5(7Z,10Z,13Z,16Z,19Z)); Coenzyme A; Cytidine monophosphate; Cytidine triphosphate; Dihydroxyacetone phosphate; Docosahexaenoyl-CoA; Glycerol 3-phosphate; Hydrogen Ion; LysoPA(16:1(9Z)/0:0); NAD; NADH; PA(16:1(9Z)/22:6(4Z,7Z,10Z,13Z,16Z,19Z)); PG(16:0/16:0); PGP(16:1(9Z)/22:6(4Z,7Z,10Z,13Z,16Z,19Z)); Phosphate; Pyrophosphate; Water

References:
PMID 16678169, PMID 21173190, PMID 22409430, PMID 16460752, PMID 24549054, PMID 7772607, PMID 14702039, PMID 17974005